# Pyrimidine metabolism - Klebsiella variicola KP5-1
KEGG pathway kpk00240
Organism: Klebsiella variicola KP5-1 (Prokaryotes > Bacteria > Enterobacteria > Klebsiella)
The steps and any description are KEGG's general ones. This genome's genes are matched to them by orthology.
Class: Metabolism > Nucleotide metabolism

[De novo pyrimidine biosynthesis, glutamine (+ PRPP) => UMP (module M00051, complete in this genome)]
1) L-Glutamine => Carbamoyl phosphate. 2 ATP + L-Glutamine + HCO3- + H2O <=> 2 ADP + Orthophosphate + L-Glutamate + Carbamoyl phosphate (R00575, EC 6.3.5.5). Catalysed by carbamoyl-phosphate synthase large subunit: carB (A593_14575); carbamoyl-phosphate synthase small subunit: A593_14570.
2) Carbamoyl phosphate => N-Carbamoyl-L-aspartate. Carbamoyl phosphate + L-Aspartate <=> Orthophosphate + N-Carbamoyl-L-aspartate (R01397, EC 2.1.3.2). Catalysed by aspartate carbamoyltransferase catalytic subunit: A593_13335; aspartate carbamoyltransferase regulatory subunit: A593_13330.
3) N-Carbamoyl-L-aspartate <=> (S)-Dihydroorotate. (S)-Dihydroorotate + H2O <=> N-Carbamoyl-L-aspartate (R01993, EC 3.5.2.3). Catalysed by dihydroorotase: A593_19870, A593_13265.
4) (S)-Dihydroorotate <=> Orotate. (S)-Dihydroorotate + Quinone <=> Orotate + Hydroquinone (R01868, EC 1.3.5.2). Catalysed by dihydroorotate dehydrogenase: A593_19345.
5) Orotate + 5-Phospho-alpha-D-ribose 1-diphosphate <=> Orotidine 5'-phosphate. Orotidine 5'-phosphate + Diphosphate <=> Orotate + 5-Phospho-alpha-D-ribose 1-diphosphate (R01870, EC 2.4.2.10). Catalysed by orotate phosphoribosyltransferase: pyrE (A593_10135).
6) Orotidine 5'-phosphate => UMP. Orotidine 5'-phosphate <=> UMP + CO2 (R00965, EC 4.1.1.23). Catalysed by orotidine-5'-phosphate decarboxylase: A593_21130.

[Pyrimidine deoxyribonucleotide biosynthesis, UDP => dTTP (module M00938, complete in this genome)]
1) UDP => dUDP. dUDP + Thioredoxin disulfide + H2O <=> Thioredoxin + UDP (R02018, EC 1.17.4.1). Catalysed by ribonucleoside-diphosphate reductase alpha chain: A593_05210, A593_03070; ribonucleoside-diphosphate reductase beta chain: A593_03075, A593_05215.
2) dUDP <=> dUTP. ATP + dUDP <=> ADP + dUTP (R02331, EC 2.7.4.6). Catalysed by nucleoside-diphosphate kinase: A593_04495.
3) dUTP => dUMP. dUTP + H2O <=> dUMP + Diphosphate (R02100, EC 3.6.1.23). Catalysed by dUTP diphosphatase: A593_10120.
4) dUMP => dTMP. dUMP + 5,10-Methylenetetrahydrofolate <=> Dihydrofolate + dTMP (R02101, EC 2.1.1.45). Catalysed by thymidylate synthase: A593_06310.
5) dTMP => dTDP. ATP + dTMP <=> ADP + dTDP (R02094, EC 2.7.4.9). Catalysed by dTMP kinase: A593_19980.
6) dTDP <=> dTTP. ATP + dTDP <=> ADP + dTTP (R02093, EC 2.7.4.6). Catalysed by nucleoside-diphosphate kinase: A593_04495.

[Pyrimidine ribonucleotide biosynthesis, UMP => UDP/UTP,CDP/CTP (module M00052, complete in this genome)]
1) UMP <=> UDP. ATP + UMP <=> ADP + UDP (R00158, EC 2.7.4.22). Catalysed by uridylate kinase: A593_15335.
2) UDP <=> UTP. ATP + UDP <=> ADP + UTP (R00156, EC 2.7.4.6). Catalysed by nucleoside-diphosphate kinase: A593_04495.
3) UTP => CTP. ATP + UTP + Ammonia <=> ADP + Orthophosphate + CTP (R00571, EC 6.3.4.2). Catalysed by CTP synthase: pyrG (A593_05805), A593_20485. Alternatively: ATP + UTP + L-Glutamine + H2O <=> ADP + Orthophosphate + CTP + L-Glutamate (R00573, EC 6.3.4.2). Catalysed by CTP synthase: pyrG, A593_20485.
4) CTP <=> CDP. ATP + CDP <=> ADP + CTP (R00570, EC 2.7.4.6). Catalysed by nucleoside-diphosphate kinase: A593_04495.

[Pyrimidine degradation, uracil => 3-hydroxypropanoate (module M00939, complete in this genome)]
1) Uracil => (Z)-3-Ureidoacrylate peracid. Uracil + Reduced FMN + Oxygen <=> (Z)-3-Ureidoacrylate peracid + FMN (R09936, EC 1.14.99.46). Catalysed by pyrimidine oxygenase: A593_19690; flavin reductase: A593_19665.
2) (Z)-3-Ureidoacrylate peracid => (Z)-3-Peroxyaminoacrylate. (Z)-3-Ureidoacrylate peracid + H2O <=> (Z)-3-Peroxyaminoacrylate + Carbamate (R09947, EC 3.5.1.110). Catalysed by ureidoacrylate peracid hydrolase: A593_19685, A593_26035.
3) (Z)-3-Peroxyaminoacrylate <=> Aminoacrylate (R09982). Catalysed by aminoacrylate peracid reductase: A593_19680.
4) Aminoacrylate => 3-Oxopropanoate. Aminoacrylate + H2O <=> 3-Oxopropanoate + Ammonia (R09983, EC 3.5.1.-). Catalysed by aminoacrylate hydrolase: A593_19675.
5) 3-Oxopropanoate => 3-Hydroxypropanoate. 3-Hydroxypropanoate + NADP+ <=> 3-Oxopropanoate + NADPH + H+ (R09289, EC 1.1.1.-). Catalysed by 3-hydroxypropanoate dehydrogenase: A593_19670; 3-hydroxy acid dehydrogenase / malonic semialdehyde reductase: A593_22525.

[Deoxyribonucleotide biosynthesis, ADP/GDP/CDP/UDP => dATP/dGTP/dCTP/dUTP (module M00053, complete in this genome)]
1) ADP => dADP. dADP + Thioredoxin disulfide + H2O <=> Thioredoxin + ADP (R02017, EC 1.17.4.1). Catalysed by ribonucleoside-diphosphate reductase alpha chain: A593_05210, A593_03070; ribonucleoside-diphosphate reductase beta chain: A593_03075, A593_05215.
2) dADP => dATP. ATP + dADP <=> ADP + dATP (R01137, EC 2.7.4.6). Catalysed by nucleoside-diphosphate kinase: A593_04495.
3) New starting compound: GDP => dGDP. dGDP + Thioredoxin disulfide + H2O <=> GDP + Thioredoxin (R02019, EC 1.17.4.1). Catalysed by ribonucleoside-diphosphate reductase alpha chain: A593_05210, A593_03070; ribonucleoside-diphosphate reductase beta chain: A593_03075, A593_05215.
4) dGDP => dGTP. ATP + dGDP <=> ADP + dGTP (R01857, EC 2.7.4.6). Catalysed by nucleoside-diphosphate kinase: A593_04495.
5) New starting compound: CDP => dCDP. dCDP + Thioredoxin disulfide + H2O <=> Thioredoxin + CDP (R02024, EC 1.17.4.1). Catalysed by ribonucleoside-diphosphate reductase alpha chain: A593_05210, A593_03070; ribonucleoside-diphosphate reductase beta chain: A593_03075, A593_05215.
6) dCDP <=> dCTP. ATP + dCDP <=> ADP + dCTP (R02326, EC 2.7.4.6). Catalysed by nucleoside-diphosphate kinase: A593_04495.
7) New starting compound: UDP => dUDP. Reaction R02018 (A593_05210, A593_03070, A593_03075, A593_05215), as in step 1 of module M00938.
8) dUDP <=> dUTP. Reaction R02331 (A593_04495), as in step 2 of module M00938.

[Further reactions]
  3-Ureidopropionate => beta-Alanine. 3-Ureidopropionate + H2O <=> beta-Alanine + CO2 + Ammonia (R00905, EC 3.5.1.6). Catalysed by beta-ureidopropionase / N-carbamoyl-L-amino-acid hydrolase: A593_17270.
  (R)-3-Ureidoisobutyrate => (R)-3-Amino-2-methylpropanoate. (R)-3-Ureidoisobutyrate + H2O <=> (R)-3-Amino-2-methylpropanoate + CO2 + Ammonia (R04666, EC 3.5.1.6). Catalysed by beta-ureidopropionase / N-carbamoyl-L-amino-acid hydrolase: A593_17270.
  Uracil => UMP. UMP + Diphosphate <=> Uracil + 5-Phospho-alpha-D-ribose 1-diphosphate (R00966, EC 2.4.2.9). Catalysed by uracil phosphoribosyltransferase: upp (A593_04365).
  UMP => Uridine. UMP + H2O <=> Uridine + Orthophosphate (R00963, EC 3.1.3.5, 3.1.3.-). Catalysed by 5'-nucleotidase: A593_17955; 5'/3'-nucleotidase: surE (A593_05715); pyrimidine 5'-nucleotidase: A593_14225; 5'-nucleotidase / UDP-sugar diphosphatase: ushA (A593_16700).
  Uridine => UMP. ATP + Uridine <=> ADP + UMP (R00964, EC 2.7.1.48). Catalysed by uridine kinase: A593_02405.
  UMP => Uracil. UMP + H2O <=> Uracil + D-Ribose 5-phosphate (R12955, EC 3.2.2.10). Catalysed by pyrimidine/purine-5'-nucleotide nucleosidase: A593_05880.
  Uridine => UMP. UTP + Uridine <=> UDP + UMP (R00967). Catalysed by uridine kinase: A593_02405.
  Uridine => UMP. GTP + Uridine <=> GDP + UMP (R00968, EC 2.7.1.48). Catalysed by uridine kinase: A593_02405.
  Uridine => UMP. ITP + Uridine <=> IDP + UMP (R00970). Catalysed by uridine kinase: A593_02405.
  Uridine => Uracil. Uridine + H2O <=> Uracil + D-Ribose (R01080, EC 3.2.2.3, 3.2.2.8). Catalysed by pyrimidine-specific ribonucleoside hydrolase: rihA (A593_24420); non-specific riboncleoside hydrolase: A593_14470.
  Uridine <=> Uracil. Uridine + Orthophosphate <=> Uracil + alpha-D-Ribose 1-phosphate (R01876, EC 2.4.2.2, 2.4.2.3). Catalysed by uridine phosphorylase: A593_11745; purine/pyrimidine-nucleoside phosphorylase: A593_16055.
  Uridine => UMP. dGTP + Uridine <=> dGDP + UMP (R01880). Catalysed by uridine kinase: A593_02405.
  Uridine => UMP. dTTP + Uridine <=> dTDP + UMP (R02097). Catalysed by uridine kinase: A593_02405.
  Uridine => UMP. dCTP + Uridine <=> dCDP + UMP (R02327). Catalysed by uridine kinase: A593_02405.
  Uridine => UMP. dUTP + Uridine <=> dUDP + UMP (R02332). Catalysed by uridine kinase: A593_02405.
  dUMP => dUDP. ATP + dUMP <=> ADP + dUDP (R02098, EC 2.7.4.9). Catalysed by dTMP kinase: A593_19980.
  dUMP => Deoxyuridine. dUMP + H2O <=> Deoxyuridine + Orthophosphate (R02102, EC 3.1.3.5, 3.1.3.89, 3.1.3.-). Catalysed by 5'-nucleotidase: A593_17955; 5'/3'-nucleotidase: surE; 5'-deoxynucleotidase: A593_03270; pyrimidine 5'-nucleotidase: A593_14225; 5'-nucleotidase / UDP-sugar diphosphatase: ushA.
  Deoxyuridine => dUMP. ATP + Deoxyuridine <=> ADP + dUMP (R02099, EC 2.7.1.21). Catalysed by thymidine kinase: A593_00575.
  Deoxyuridine <=> Uracil. Deoxyuridine + Orthophosphate <=> Uracil + 2-Deoxy-D-ribose 1-phosphate (R02484, EC 2.4.2.3, 2.4.2.4). Catalysed by uridine phosphorylase: A593_11745; thymidine phosphorylase: A593_14260.
  dTMP => Thymidine. dTMP + H2O <=> Thymidine + Orthophosphate (R01569, EC 3.1.3.5, 3.1.3.89, 3.1.3.-). Catalysed by 5'-nucleotidase: A593_17955; 5'/3'-nucleotidase: surE; 5'-deoxynucleotidase: A593_03270; pyrimidine 5'-nucleotidase: A593_14225; 5'-nucleotidase / UDP-sugar diphosphatase: ushA.
  Thymidine => dTMP. ATP + Thymidine <=> ADP + dTMP (R01567, EC 2.7.1.21). Catalysed by thymidine kinase: A593_00575.
  dTMP => Thymine. dTMP + H2O <=> Thymine + 2-Deoxy-D-ribose 1-phosphate (R12956, EC 3.2.2.10). Catalysed by pyrimidine/purine-5'-nucleotide nucleosidase: A593_05880.
  Thymidine <=> Thymine + 2-Deoxy-D-ribose 1-phosphate. Thymidine + Orthophosphate <=> Thymine + 2-Deoxy-D-ribose 1-phosphate (R01570, EC 2.4.2.2, 2.4.2.4). Catalysed by thymidine phosphorylase: A593_14260; purine/pyrimidine-nucleoside phosphorylase: A593_16055.
  dTTP => dTMP. dTTP + H2O <=> dTMP + Diphosphate (R11323, EC 3.6.1.9). Catalysed by nucleoside triphosphate diphosphatase: mazG (A593_05810).
  Ureidoacrylate => Aminoacrylate + Carbamate. Ureidoacrylate + H2O <=> Aminoacrylate + Carbamate (R09980, EC 3.5.1.110). Catalysed by ureidoacrylate peracid hydrolase: A593_19685, A593_26035.
  UTP => UMP. UTP + H2O <=> UMP + Diphosphate (R00662, EC 3.6.1.9, 3.6.1.-). Catalysed by nucleoside triphosphate diphosphatase: mazG; UTP pyrophosphatase: A593_07825.
  UTP => dUTP. UTP + Formate <=> dUTP + CO2 + H2O (R11635, EC 1.1.98.6). Catalysed by ribonucleoside-triphosphate reductase (formate): A593_13295.
  CTP => CMP. CTP + H2O <=> CMP + Diphosphate (R00515, EC 3.6.1.65, 3.6.1.9). Catalysed by nucleoside triphosphate diphosphatase: mazG; (d)CTP diphosphatase: A593_20785.
  CMP => Cytosine. CMP + H2O <=> Cytosine + D-Ribose 5-phosphate (R00510, EC 3.2.2.10). Catalysed by pyrimidine/purine-5'-nucleotide nucleosidase: A593_05880.
  Cytosine => Uracil. Cytosine + H2O <=> Uracil + Ammonia (R00974, EC 3.5.4.1). Catalysed by cytosine/creatinine deaminase: A593_08950, A593_17625, A593_25130.
  Cytosine <=> Cytidine. Cytidine + Orthophosphate <=> Cytosine + alpha-D-Ribose 1-phosphate (R02296, EC 2.4.2.2). Catalysed by purine/pyrimidine-nucleoside phosphorylase: A593_16055.
  Cytidine => CMP. ATP + Cytidine <=> ADP + CMP (R00513, EC 2.7.1.48). Catalysed by uridine kinase: A593_02405.
  CMP => Cytidine. CMP + H2O <=> Cytidine + Orthophosphate (R00511, EC 3.1.3.5, 3.1.3.-). Catalysed by 5'-nucleotidase: A593_17955; 5'/3'-nucleotidase: surE; pyrimidine 5'-nucleotidase: A593_14225; 5'-nucleotidase / UDP-sugar diphosphatase: ushA.
  Cytidine => CMP. UTP + Cytidine <=> UDP + CMP (R00516). Catalysed by uridine kinase: A593_02405.
  CMP <=> CDP. ATP + CMP <=> ADP + CDP (R00512, EC 2.7.4.25). Catalysed by CMP/dCMP kinase: cmk (A593_19205).
  dCTP => dCMP. dCTP + H2O <=> dCMP + Diphosphate (R01668, EC 3.6.1.65). Catalysed by (d)CTP diphosphatase: A593_20785.
  dCMP => Deoxycytidine. dCMP + H2O <=> Deoxycytidine + Orthophosphate (R01664, EC 3.1.3.5, 3.1.3.89, 3.1.3.-). Catalysed by 5'-nucleotidase: A593_17955; 5'/3'-nucleotidase: surE; 5'-deoxynucleotidase: A593_03270; pyrimidine 5'-nucleotidase: A593_14225; 5'-nucleotidase / UDP-sugar diphosphatase: ushA.
  dCMP <=> dCDP. ATP + dCMP <=> ADP + dCDP (R01665, EC 2.7.4.25). Catalysed by CMP/dCMP kinase: cmk.
  2'-Deoxy-5-hydroxymethylcytidine-5'-diphosphate => 2'-Deoxy-5-hydroxymethylcytidine-5'-triphosphate. 2'-Deoxy-5-hydroxymethylcytidine-5'-diphosphate + ATP <=> 2'-Deoxy-5-hydroxymethylcytidine-5'-triphosphate + ADP (R00139, EC 2.7.4.6). Catalysed by nucleoside-diphosphate kinase: A593_04495.
  dCTP => dUTP. dCTP + H2O <=> dUTP + Ammonia (R02325, EC 3.5.4.13). Catalysed by dCTP deaminase: A593_02400.
  Cytidine => CMP. GTP + Cytidine <=> GDP + CMP (R00517, EC 2.7.1.48). Catalysed by uridine kinase: A593_02405.
  Cytidine => CMP. dATP + Cytidine <=> dADP + CMP (R01548). Catalysed by uridine kinase: A593_02405.
  Cytidine => CMP. dGTP + Cytidine <=> dGDP + CMP (R02091). Catalysed by uridine kinase: A593_02405.
  Cytidine => Cytosine. Cytidine + H2O <=> Cytosine + D-Ribose (R02137, EC 3.2.2.8). Catalysed by pyrimidine-specific ribonucleoside hydrolase: rihA; non-specific riboncleoside hydrolase: A593_14470.
  Cytidine => CMP. dCTP + Cytidine <=> dCDP + CMP (R02371). Catalysed by uridine kinase: A593_02405.
  Cytidine => CMP. dUTP + Cytidine <=> dUDP + CMP (R02372). Catalysed by uridine kinase: A593_02405.
  CTP => dCTP. CTP + Formate <=> dCTP + CO2 + H2O (R11636, EC 1.1.98.6). Catalysed by ribonucleoside-triphosphate reductase (formate): A593_13295.
  5-Methylcytosine => Thymine. 5-Methylcytosine + H2O <=> Thymine + Ammonia (R01411, EC 3.5.4.1). Catalysed by cytosine/creatinine deaminase: A593_08950, A593_17625, A593_25130.
  2',3'-Cyclic UMP => 3'-UMP. 2',3'-Cyclic UMP + H2O <=> 3'-UMP (R03538, EC 3.1.4.16). Catalysed by 2',3'-cyclic-nucleotide 2'-phosphodiesterase / 3'-nucleotidase: cpdB (A593_13100).
  3'-UMP => Uridine. 3'-UMP + H2O <=> Uridine + Orthophosphate (R01877, EC 3.1.3.6). Catalysed by 2',3'-cyclic-nucleotide 2'-phosphodiesterase / 3'-nucleotidase: cpdB; 5'/3'-nucleotidase: surE.
  2',3'-Cyclic CMP => 3'-CMP. 2',3'-Cyclic CMP + H2O <=> 3'-CMP (R03929, EC 3.1.4.16). Catalysed by 2',3'-cyclic-nucleotide 2'-phosphodiesterase / 3'-nucleotidase: cpdB.
  3'-CMP => Cytidine. 3'-CMP + H2O <=> Cytidine + Orthophosphate (R02370, EC 3.1.3.6). Catalysed by 2',3'-cyclic-nucleotide 2'-phosphodiesterase / 3'-nucleotidase: cpdB; 5'/3'-nucleotidase: surE.

[Modules complete in this genome]
  De novo pyrimidine biosynthesis, glutamine (+ PRPP) => UMP (M00051)
  Pyrimidine ribonucleotide biosynthesis, UMP => UDP/UTP,CDP/CTP (M00052)
  Deoxyribonucleotide biosynthesis, ADP/GDP/CDP/UDP => dATP/dGTP/dCTP/dUTP (M00053)
  Pyrimidine deoxyribonucleotide biosynthesis, UDP => dTTP (M00938)
  Pyrimidine degradation, uracil => 3-hydroxypropanoate (M00939)
